One subsystem of GCA_000024945.1 (dienerlab/2026_strain_course), a genome-scale metabolic model of an organism or community that the file does not name: 3 reactions and 2 genes.

reaction | equation | compartment | EC | gene rule | PMID
ATP:carbamate phosphotransferase | ATP + Carbamate <=> ADP + Carbamoylphosphate | cytosol | 2.7.2.2 | CP001820_1_1270 | -
Carbamoyl-phosphate:L-ornithine carbamoyltransferase | Carbamoylphosphate + Ornithine => Phosphate + H+ + Citrulline | cytosol | 2.1.3.3 | CP001820_1_1309 | -
carbamate hydro-lyase | 2 H+ + Carbamate <=> CO2 + NH3 | cytosol | 3.5.1.110, 4.2.1.104 | - | -

Subsystem: L-citrulline degradation